PWY-8189 in an organism or community that the file does not name
Subsystem of C_symbiosum (DriesClose/Validation-PaRMMoSaHN), a genome-scale metabolic model of an organism or community that the file does not name. It holds 4 reactions and 1 gene.

1. L-Alanine:2-oxoglutarate aminotransferase, EC 2.6.1.2
   2-Oxoglutarate + L-Alanine ⇌ Pyruvate + L-Glutamate  (cytosol)
   Genes: NOEMGP_22015

2. pyruvate ferredoxin oxidoreductase, EC 1.2.7.1, 1.2.7.2
   H+ + CO2 + Acetyl-CoA + 2 Reducedferredoxin ⇌ Pyruvate + CoA + 2 Oxidizedferredoxin  (cytosol)

3. PDH2, EC 1.2.7.1, 1.2.7.2
   2 H+ + Pyruvate + FMN + CoA → CO2 + Acetyl-CoA + FMNH2  (cytosol)

4. 2-oxobutanoate:ferredoxin 2-oxidoreductase (CoA-propionylating), EC 1.2.7.1, 1.2.7.2
   CoA + 2-Oxobutyrate + 2 Oxidizedferredoxin → H+ + CO2 + Propionyl-CoA + 2 Reducedferredoxin  (cytosol)